One subsystem of AGORA2 Blautia sp YL58, a genome-scale metabolic model of Blautia sp YL58, version 2.01: 22 reactions and 43 genes.

1. Deoxyribokinase, EC 2.7.1.15
   ATP + 2-deoxy-D-ribose => 2-deoxy-D-ribose 5-phosphate(2-) + ADP + H+  (cytosol)
   Genes: A4V09_RS09970 or A4V09_RS09935 or A4V09_RS15995 or A4V09_RS14835

2. 2-Deoxy-D-ribose-5-phosphate acetaldehyde-lyase, EC 4.1.2.4
   2-deoxy-D-ribose 5-phosphate(2-) <=> Acetaldehyde + Glyceraldehyde 3-phosphate  (cytosol)
   Genes: A4V09_RS00425

3. 2-dehydro-3-deoxy-D-gluconate-6-phosphate, EC 4.1.2.14
   2-Dehydro-3-deoxy-D-gluconate 6-phosphate <=> Glyceraldehyde 3-phosphate + Pyruvate  (cytosol)
   Genes: A4V09_RS02785 and A4V09_RS02785

4. Transaldolase, EC 2.2.1.2
   Glyceraldehyde 3-phosphate + Sedoheptulose 7-phosphate <=> D-Erythrose 4-phosphate + D-Fructose 6-phosphate  (cytosol)
   Genes: A4V09_RS17095

5. Sedoheptulose 1,7-bisphosphate D-glyceraldehyde-3-phosphate-lyase, EC 4.1.2.13
   Sedoheptulose 1,7-bisphosphate <=> Dihydroxyacetone phosphate + D-Erythrose 4-phosphate  (cytosol)
   Genes: (A4V09_RS10305 or A4V09_RS14830) or A4V09_RS09410

6. Transketolase, EC 2.2.1.1
   D-Erythrose 4-phosphate + D-xylulose 5-phosphate(2-) <=> D-Fructose 6-phosphate + Glyceraldehyde 3-phosphate  (cytosol)
   Genes: (A4V09_RS01640 or A4V09_RS17815 or A4V09_RS16800 or A4V09_RS20875 or A4V09_RS12670 or A4V09_RS17085) or (A4V09_RS17090 or A4V09_RS16805 or A4V09_RS01635 or A4V09_RS20870 or A4V09_RS12675 or A4V09_RS17820)

7. Transketolase, EC 2.2.1.1
   alpha-D-Ribose 5-phosphate + D-xylulose 5-phosphate(2-) <=> Glyceraldehyde 3-phosphate + Sedoheptulose 7-phosphate  (cytosol)
   Genes: (A4V09_RS20875 or A4V09_RS12670 or A4V09_RS17085 or A4V09_RS17815 or A4V09_RS01640 or A4V09_RS16800) or (A4V09_RS17820 or A4V09_RS12675 or A4V09_RS20870 or A4V09_RS01635 or A4V09_RS17090 or A4V09_RS16805)

8. ATPSedoheptulose 7-phosphate 1-phosphotransferase, EC 2.7.1.11
   ATP + Sedoheptulose 7-phosphate => ADP + H+ + Sedoheptulose 1,7-bisphosphate  (cytosol)
   Genes: A4V09_RS19405 or A4V09_RS03260 or A4V09_RS10315 or A4V09_RS17120

9. 2-Deoxy-D-Ribose 1-Phosphate 1, 5-Phosphomutase Ec:5.4.2.7
   2-Deoxy-D-ribose 1-phosphate <=> 2-deoxy-D-ribose 5-phosphate(2-)  (cytosol)
   Genes: A4V09_RS10255

10. beta-D-Glucose-6-phosphateNADP+ 1-oxoreductase, EC 1.1.1.49
   beta-D-glucose 6-phosphate + NADP+ <=> 6-phospho-D-glucono-1,5-lactone + H+ + NADPH  (cytosol)
   Genes: A4V09_RS00150

11. 6-Phosphogluconolactonase, EC 3.1.1.31
   6-phospho-D-glucono-1,5-lactone + H2O => 6-Phospho-D-gluconate + H+  (cytosol)
   Genes: A4V09_RS22320 or A4V09_RS00140 or A4V09_RS12525

12. Phosphogluconate Dehydrogenase, EC 1.1.1.351, 1.1.1.44
   6-Phospho-D-gluconate + NADP+ => CO2 + NADPH + D-ribulose 5-phosphate(2-)  (cytosol)
   Genes: A4V09_RS00145

13. Ribulose 5-Phosphate 3-Epimerase, EC 5.1.3.1
   D-ribulose 5-phosphate(2-) <=> D-xylulose 5-phosphate(2-)  (cytosol)
   Genes: A4V09_RS02665 or A4V09_RS20885

14. Ribose-5-Phosphate Isomerase, EC 5.3.1.6
   alpha-D-Ribose 5-phosphate <=> D-ribulose 5-phosphate(2-)  (cytosol)
   Genes: A4V09_RS00130 or A4V09_RS13570

15. phosphogluconate dehydrogenase, NAD-dependent
   6-Phospho-D-gluconate + NAD+ => CO2 + NADH + D-ribulose 5-phosphate(2-)  (cytosol)
   Genes: A4V09_RS00145

16. glucose 6-phosphate dehydrogenase
   D-Glucose 6-phosphate + NADP+ => 6-phospho-D-glucono-1,5-lactone + H+ + NADPH  (cytosol)
   Genes: A4V09_RS00150

17. Phosphopentomutase, EC 5.4.2.-, 5.4.2.2, 5.4.2.7
   alpha-D-Ribose 1-phosphate <=> alpha-D-Ribose 5-phosphate  (cytosol)
   Genes: A4V09_RS10255

18. Phosphoribosylpyrophosphate Synthetase, EC 2.7.6.1
   ATP + alpha-D-Ribose 5-phosphate <=> AMP + H+ + 5-Phospho-alpha-D-ribose 1-diphosphate  (cytosol)
   Genes: A4V09_RS05465 or A4V09_RS17235

19. Ribokinase, EC 2.7.1.15
   ATP + D-ribose => ADP + H+ + alpha-D-Ribose 5-phosphate  (cytosol)
   Genes: A4V09_RS09935 or A4V09_RS09970 or A4V09_RS14835 or A4V09_RS15995

20. D-Ribulokinase, EC 2.7.1.47
   ATP + D-ribulose => ADP + H+ + D-ribulose 5-phosphate(2-)  (cytosol)
   Genes: A4V09_RS12850 or A4V09_RS12860

21. L-ribulokinase (L-ribulose), EC 2.7.1.16
   ATP + L-Ribulose => ADP + H+ + L-Ribulose 5-phosphate  (cytosol)
   Genes: A4V09_RS12850 or A4V09_RS12860

22. Xylulokinase, EC 2.7.1.17
   ATP + D-xylulose => ADP + H+ + D-xylulose 5-phosphate(2-)  (cytosol)
   Genes: A4V09_RS14605 or A4V09_RS19515 or A4V09_RS23135

Genes: A4V09_RS09970, A4V09_RS09935, A4V09_RS15995, A4V09_RS14835, A4V09_RS00425, A4V09_RS02785, A4V09_RS10305, A4V09_RS14830, A4V09_RS09410, A4V09_RS00150, A4V09_RS00145, A4V09_RS19405, A4V09_RS03260, A4V09_RS10315, A4V09_RS17120, A4V09_RS22320, A4V09_RS00140, A4V09_RS12525, A4V09_RS10255, A4V09_RS05465, A4V09_RS17235, A4V09_RS12850, A4V09_RS12860, A4V09_RS02665, A4V09_RS20885, A4V09_RS00130, A4V09_RS13570, A4V09_RS17095, A4V09_RS20875, A4V09_RS12670, A4V09_RS17085, A4V09_RS17815, A4V09_RS01640, A4V09_RS16800, A4V09_RS17820, A4V09_RS12675, A4V09_RS20870, A4V09_RS01635, A4V09_RS17090, A4V09_RS16805, A4V09_RS14605, A4V09_RS19515, A4V09_RS23135

Subsystem: Pentose phosphate pathway